lane121s003977_shovill (franciscozorrilla/soil_auxo): Pyruvate metabolism
Organism: an organism or community that the file does not name
9 reactions and 8 genes.
The model file names no subsystems; reactions are grouped by the subsystem or pathway that their identifiers have in BiGG, VMH, KEGG or MetaCyc, so a group may be only a fragment of its pathway.

1. Acetate kinase (ACKr), EC 2.7.2.1, 2.7.2.15
   Acetate + ATP <-> Acetyl phosphate + ADP  (cytosol)
   Genes: contig00008_38

2. Acetyl-CoA synthetase (ACS), EC 6.2.1.1
   Acetate + ATP + Coenzyme A -> Acetyl-CoA + AMP + Diphosphate  (cytosol)
   Genes: contig00027_16

3. Acetaldehyde dehydrogenase (acetylating) (ACALD), EC 1.2.1.10
   Acetaldehyde + Coenzyme A + Nicotinamide adenine dinucleotide <-> Acetyl-CoA + H+ + Nicotinamide adenine dinucleotide - reduced  (cytosol)
   Genes: contig00007_159

4. Alcohol dehydrogenase (ethanol) (ALCD2x), EC 1.1.1.1, 1.1.1.71
   Ethanol + Nicotinamide adenine dinucleotide <-> Acetaldehyde + H+ + Nicotinamide adenine dinucleotide - reduced  (cytosol)
   Genes: contig00016_2

5. D-Lactaldehyde NAD+ oxidoreductase (glutathione-formylating) (LALDO)
   Reduced glutathione + D-Lactaldehyde + Nicotinamide adenine dinucleotide <-> H+ + (R)-S-Lactoylglutathione + Nicotinamide adenine dinucleotide - reduced  (cytosol)

6. D-lactate dehydrogenase (LDH_D), EC 1.1.1.28
   D-Lactate + Nicotinamide adenine dinucleotide <-> H+ + Nicotinamide adenine dinucleotide - reduced + Pyruvate  (cytosol)

7. Pyruvate formate lyase (PFL), EC 2.3.1.54
   Coenzyme A + Pyruvate -> Acetyl-CoA + Formate  (cytosol)
   Genes: contig00040_7 or (contig00040_6 and contig00040_7)

8. Pyruvate flavodoxin oxidoreductase (PFOR), EC 1.2.7.-, 1.2.7.1
   Coenzyme A + Flavodoxin (oxidized) - obsolete + H+ + Pyruvate -> Acetyl-CoA + CO2 + Flavodoxin (reduced) - obsolete  (cytosol)
   Genes: contig00023_39

9. Sodium transport out via ABC system (NAabcO), EC 3.6.3.15, 3.6.3.7
   ATP [cytosol] + H2O [cytosol] + Sodium [cytosol] -> ADP [cytosol] + H+ [cytosol] + Sodium [extracellular space] + Phosphate [cytosol]
   Genes: contig00054_15

Genes: contig00007_159, contig00008_38, contig00027_16, contig00016_2, contig00054_15, contig00040_7, contig00040_6, contig00023_39